Model Exported from COBRA Toolbox (hongzhonglu/yeast_GEM_multi_omics_analysis): Glyoxylate and dicarboxylate metabolism
Organism: Saccharomyces cerevisiae S288C
8 reactions and 4 genes.

reaction | equation | compartment | EC | gene rule | PMID
r_0255: catalase | 2 hydrogen peroxide => 2 H2O + oxygen | cytoplasm | - | CTT1 [YGR088W] | -
r_0445: formate dehydrogenase | formate + NAD => carbon dioxide + NADH | cytoplasm | - | FDH1 [YOR388C] | -
r_4164: oxalate:CoA ligase (AMP-forming) | ATP + coenzyme A + Oxalate <=> AMP + diphosphate + Oxalyl-CoA | cytoplasm | - | PCS60 [YBR222C] | -
r_4350: 2-phosphoglycolate phosphohydrolase | H2O + 2-phosphoglycolate => phosphate + glycolate | cytoplasm | - | - | -
r_4315: Glycolate:NAD+ oxidoreductase | NAD + glycolate <=> glyoxylate + H+ + NADH | cytoplasm | - | GOR1 [YNL274C] | -
r_4410: 3-oxalomalate glyoxylate-lyase (oxaloacetate-forming) | 3-oxalomalate(3-) <=> glyoxylate + oxaloacetate | cytoplasm | - | - | -
r_4571: seed:rxn00681 | coenzyme A + H+ + 2-hydroxyglutarate <=> glyoxylate + H2O + propionyl-CoA | cytoplasm | - | - | -
r_4582: malate/beta-methylmalate synthase | glyoxylate + H2O + propionyl-CoA => coenzyme A + H+ + (2R,3S)-3-methylmalate | cytoplasm | - | - | -

Genes: CTT1, FDH1, PCS60, GOR1